Arginine and proline metabolism in Escherichia coli O157:H7 str. EDL933
Subsystem of Path2Models BMID000000141006, a genome-scale metabolic model of Escherichia coli O157:H7 str. EDL933. It holds 55 reactions and 49 genes.
The model assigns no subsystems; reactions are grouped by the KEGG pathway of their KEGG reaction, so a group may be only a fragment of its pathway. Arrows are two-way because the pipeline did not curate directions.

1. L-Glutamate:ammonia ligase (ADP-forming) (MNXR32767_i), EC 6.3.1.2
   H(+) + L-glutamine zwitterion + ADP + phosphate <=> NH4(+) + ATP + L-glutamate  (intracellular)
   Genes: Z5406 or Z0606 or Z2179

2. L-Glutamate:NADP+ oxidoreductase (deaminating) (MNXR33333_i), EC 1.4.1.13, 1.4.1.2, 1.4.1.3, 1.4.1.4
   H2O + NADP(+) + L-glutamate <=> H(+) + NH4(+) + 2-oxoglutarate + NADPH  (intracellular)
   Genes: Z2793 or Z1275 or Z4576 or Z4577

3. N2-Acetyl-L-ornithine:2-oxoglutarate aminotransferase (MNXR30610_i), EC 2.6.1.11
   2-oxoglutarate + N(2)-acetyl-L-ornithine zwitterion <=> 2-acetamido-5-oxopentanoate + L-glutamate  (intracellular)
   Genes: Z4720

4. N-acetyl-L-glutamate-5-semialdehyde:NADP+ 5-oxidoreductase (phosphrylating) (MNXR571_i), EC 1.2.1.38
   H(+) + N-acetyl-L-gamma-glutamyl phosphate(3-) + NADPH <=> 2-acetamido-5-oxopentanoate + NADP(+) + phosphate  (intracellular)
   Genes: Z5516

5. (S)-1-pyrroline-5-carboxylate:NADP+ oxidoreductase (MNXR32829_i), EC 1.5.1.12
   2 H2O + (S)-1-pyrroline-5-carboxylate + NADP(+) <=> H(+) + NADPH + L-glutamate  (intracellular)
   Genes: Z1513

6. L-Glutamine amidohydrolase (MNXR32746_i), EC 1.4.1.13, 1.4.7.1, 3.5.1.2, 3.5.1.38, 4.3.3.6, 6.3.5.4, 6.3.5.5
   H2O + L-glutamine zwitterion <=> NH4(+) + L-glutamate  (intracellular)
   Genes: Z0606 or Z2179 or Z5406

7. (S)-1-pyrroline-5-carboxylate:NAD+ oxidoreductase (MNXR32068_i), EC 1.5.1.-, 1.5.1.12
   2 H2O + (S)-1-pyrroline-5-carboxylate + NAD(+) <=> H(+) + NADH(2-) + L-glutamate  (intracellular)
   Genes: Z1513

8. acetyl-CoA:L-glutamate N-acetyltransferase (MNXR30582_i), EC 2.1.4.1, 2.3.1.1
   H(+) + CoA + N-acetyl-L-glutamate(2-) <=> acetyl-CoA(4-) + L-glutamate  (intracellular)
   Genes: Z4135

9. acetyl-CoA:putrescine N-acetyltransferase (MNXR4515_i), EC 2.3.1.57
   H(+) + N-acetylputrescinium + CoA <=> putrescine + acetyl-CoA(4-)  (intracellular)
   Genes: Z2571

10. S-adenosylmethioninamine:putrescine 3-aminopropyltransferase (MNXR4892_i), EC 2.5.1.16
   H(+) + spermidine(3+) + 5'-S-methyl-5'-thioadenosine <=> putrescine + S-adenosylmethioninaminium  (intracellular)
   Genes: Z0131

11. S-adenosyl-L-methionine carboxy-lyase [(5-deoxy-5-adenosyl)(3-aminopropyl)methylsulfonium-forming] (MNXR484_i), EC 4.1.1.50
   H(+) + S-adenosyl-L-methionine <=> CO(2) + S-adenosylmethioninaminium  (intracellular)
   Genes: Z0130

12. S-adenosylmethioninamine:spermidine 3-aminopropyltransferase (MNXR4895_i), EC 2.5.1.16, 2.5.1.22
   H(+) + 5'-S-methyl-5'-thioadenosine + spermine(4+) <=> spermidine(3+) + S-adenosylmethioninaminium  (intracellular)
   Genes: Z0131

13. Urea amidohydrolase (MNXR5297_i), EC 3.5.1.5
   2 H(+) + urea + H2O <=> CO(2) + 2 NH4(+)  (intracellular)
   Genes: Z1143 or Z1144 or Z1145 or Z1582 or Z1583 or Z1584

14. ATP:carbamate phosphotransferase (MNXR1064_i), EC 2.7.2.2
   2 H(+) + carbamoyl phosphate(2-) + ADP <=> CO(2) + NH4(+) + ATP  (intracellular)
   Genes: Z0412 or Z0676 or Z4213

15. L-arginine carboxy-lyase (agmatine-forming) (MNXR778_i), EC 4.1.1.19
   H(+) + L-argininium(1+) <=> CO(2) + agmatinium(2+)  (intracellular)
   Genes: Z4283 or Z5719

16. Agmatine amidinohydrolase (MNXR558_i), EC 3.5.3.11
   H2O + agmatinium(2+) <=> urea + putrescine  (intracellular)
   Genes: Z4281

17. L-ornithine carboxy-lyase (putrescine-forming) (MNXR3986_i), EC 4.1.1.17
   H(+) + L-ornithinium(1+) <=> putrescine + CO(2)  (intracellular)
   Genes: Z0839 or Z4310

18. N2-succinyl-L-arginine iminohydrolase (decarboxylating) (MNXR4763_i), EC 2.6.1.69, 3.5.3.23
   2 H(+) + N(2)-(3-carboxylatopropionyl)-L-arginine(1-) + 2 H2O <=> N(2)-succinyl-L-ornithinate(1-) + CO(2) + 2 NH4(+)  (intracellular)
   Genes: Z2777

19. Carbon-dioxide:ammonia ligase (ADP-forming,carbamate-phosphorylating) (MNXR6370_i), EC 6.3.4.16
   3 H(+) + carbamoyl phosphate(2-) + 2 ADP + phosphate <=> CO(2) + NH4(+) + H2O + 2 ATP  (intracellular)
   Genes: Z0412 or Z0676 or Z4213

20. R07415 (MNXR2613_i), EC 1.4.3.-
   gamma-L-glutamylputrescinium(1+) + H2O + dioxygen <=> gamma-glutamyl-gamma-aminobutyraldehyde + NH4(+) + hydrogen peroxide  (intracellular)
   Genes: Z2487

21. R07417 (MNXR17281_i), EC 1.2.1.-
   H(+) + H(+) + NADH(2-) + 4-(L-gamma-glutamylamino)butanoate <=> gamma-glutamyl-gamma-aminobutyraldehyde + H2O + NAD(+)  (intracellular)
   Genes: Z2488

22. R07418 (MNXR2598_i), EC 1.2.1.-
   2 H(+) + 4-(L-gamma-glutamylamino)butanoate + NADPH <=> gamma-glutamyl-gamma-aminobutyraldehyde + H2O + NADP(+)  (intracellular)
   Genes: Z2488

23. L-Proline:NADP+ 5-oxidoreductase (MNXR55820_i), EC 1.5.1.2
   2 H(+) + (S)-1-pyrroline-5-carboxylate + NADPH <=> L-proline + NADP(+)  (intracellular)
   Genes: Z0482 or Z1513

24. trans-4-Hydroxy-L-proline:NADP+ 5-oxidoreductase (MNXR3012_i), EC 1.5.1.12, 1.5.1.2
   H(+) + H(+) + NADPH + 1-pyrroline-3-hydroxy-5-carboxylate <=> NADP(+) + trans-4-hydroxy-L-proline zwitterion  (intracellular)
   Genes: Z0482

25. trans-4-Hydroxy-L-proline:NAD+ 5-oxidoreductase (MNXR3011_i), EC 1.5.1.12, 1.5.1.2
   H(+) + H(+) + NADH(2-) + 1-pyrroline-3-hydroxy-5-carboxylate <=> NAD(+) + trans-4-hydroxy-L-proline zwitterion  (intracellular)
   Genes: Z0482

26. trans-4-Hydroxy-L-proline:(acceptor) oxidoreductase (MNXR59472_i), EC 1.5.-.-, 1.5.1.12, 1.5.99.8
   H(+) + FADH2 + 1-pyrroline-3-hydroxy-5-carboxylate <=> trans-4-hydroxy-L-proline zwitterion + FAD  (intracellular)
   Genes: Z0482

27. L-Proline:NAD+ 5-oxidoreductase (MNXR4062_i), EC 1.5.1.2, 1.5.99.8
   H(+) + H(+) + NADH(2-) + (S)-1-pyrroline-5-carboxylate <=> L-proline + NAD(+)  (intracellular)
   Genes: Z0482 or Z1513

28. L-1-Pyrroline-3-hydroxy-5-carboxylate:NAD+ oxidoreductase (MNXR26532_i), EC 1.5.1.-, 1.5.1.12
   2 H2O + NAD(+) + 1-pyrroline-3-hydroxy-5-carboxylate <=> H(+) + NADH(2-) + 4-hydroxy-L-glutamate(1-)  (intracellular)
   Genes: Z1513

29. L-1-Pyrroline-3-hydroxy-5-carboxylate:NADP+ oxidoreductase (MNXR26535_i), EC 1.5.1.12
   2 H2O + NADP(+) + 1-pyrroline-3-hydroxy-5-carboxylate <=> H(+) + 4-hydroxy-L-glutamate(1-) + NADPH  (intracellular)
   Genes: Z1513

30. L-erythro-4-Hydroxyglutamate:NAD+ oxidoreductase (MNXR54919_i), EC 1.5.1.12, 1.5.99.8
   H2O + L-4-hydroxyglutamate semialdehyde + NAD(+) <=> 2 H(+) + NADH(2-) + 4-hydroxy-L-glutamate(1-)  (intracellular)
   Genes: Z1513

31. L-erythro-4-hydroxyglutamate:2-oxoglutarate aminotransferase (MNXR59766_i), EC 2.6.1.1, 2.6.1.23
   2-oxoglutarate + 4-hydroxy-L-glutamate(1-) <=> L-glutamate + D-4-hydroxy-2-oxoglutarate  (intracellular)
   Genes: Z1275

32. D-4-Hydroxy-2-oxoglutarate glyoxylate-lyase (MNXR56317_i), EC 4.1.1.3, 4.1.2.14, 4.1.3.16
   pyruvate + glyoxylate <=> D-4-hydroxy-2-oxoglutarate  (intracellular)
   Genes: Z2902

33. D-Aspartate:2-oxoglutarate aminotransferase (MNXR59767_i), EC 2.6.1.21
   4-hydroxy-L-glutamate(1-) + oxaloacetate <=> D-4-hydroxy-2-oxoglutarate + D-aspartate(1-)  (intracellular)
   Genes: Z1275

34. N2-succinyl-L-ornithine:2-oxoglutarate 5-aminotransferase (MNXR32423_i), EC 2.6.1.81
   N(2)-succinyl-L-ornithinate(1-) + 2-oxoglutarate <=> N-succinyl-L-glutamic 5-semialdehyde(2-) + L-glutamate  (intracellular)
   Genes: Z2780

35. N-succinyl-L-glutamate amidohydrolase (MNXR32394_i), EC 3.5.1.96
   succinate(2-) + L-glutamate <=> N-(3-carboxylatopropanoyl)-L-glutamate(3-) + H2O  (intracellular)
   Genes: Z2776

36. N-succinyl-L-glutamate 5-semialdehyde:NAD+ oxidoreductase (MNXR4831_i), EC 1.2.1.71
   2 H(+) + NADH(2-) + N-(3-carboxylatopropanoyl)-L-glutamate(3-) <=> N-succinyl-L-glutamic 5-semialdehyde(2-) + H2O + NAD(+)  (intracellular)
   Genes: Z2778

37. L-Glutamate 5-semialdehyde:NAD+ oxidoreductase (MNXR32297_i), EC 1.5.1.12
   H2O + L-glutamic 5-semialdehyde zwitterion + NAD(+) <=> 2 H(+) + NADH(2-) + L-glutamate  (intracellular)
   Genes: Z1513

38. ATP:L-glutamate 5-phosphotransferase (MNXR32778_i), EC 2.7.2.11
   ATP + L-glutamate <=> L-gamma-glutamyl phosphate(2-) + ADP  (intracellular)
   Genes: Z0303

39. L-glutamate-5-semialdehyde:NADP+ 5-oxidoreductase (phosphorylating) (MNXR2454_i), EC 1.2.1.41
   H(+) + L-gamma-glutamyl phosphate(2-) + NADPH <=> L-glutamic 5-semialdehyde zwitterion + NADP(+) + phosphate  (intracellular)
   Genes: Z0304

40. glutamate putrescine ligase (MNXR33952_i), EC 6.3.1.11
   H(+) + gamma-L-glutamylputrescinium(1+) + ADP + phosphate <=> putrescine + ATP + L-glutamate  (intracellular)
   Genes: Z2491

41. 4-(Glutamylamino)butanoate amidohydrolase (MNXR31549_i), EC 3.5.1.94
   4-(L-gamma-glutamylamino)butanoate + H2O <=> 4-aminobutanoate + L-glutamate  (intracellular)
   Genes: Z2490

42. 4-aminobutanal:NAD+ 1-oxidoreductase (MNXR337_i), EC 1.2.1.-, 1.2.1.19, 1.2.1.3
   H2O + 4-ammoniobutanal + NAD(+) <=> 2 H(+) + NADH(2-) + 4-aminobutanoate  (intracellular)
   Genes: Z2275

43. L-glutamate:NAD+ oxidoreductase (deaminating) (MNXR32818_i), EC 1.4.1.2, 1.4.1.3, 1.4.1.4
   H2O + NAD(+) + L-glutamate <=> H(+) + NADH(2-) + NH4(+) + 2-oxoglutarate  (intracellular)
   Genes: Z2793 or Z1275 or Z4576 or Z4577

44. putrescine:2-oxoglutarate aminotransferase (MNXR32288_i), EC 2.6.1.29, 2.6.1.82
   putrescine + 2-oxoglutarate <=> 4-ammoniobutanal + L-glutamate  (intracellular)
   Genes: Z4426

45. N2-Acetyl-L-ornithine:L-glutamate N-acetyltransferase (MNXR33559_i), EC 2.3.1.35
   L-ornithinium(1+) + N-acetyl-L-glutamate(2-) <=> N(2)-acetyl-L-ornithine zwitterion + L-glutamate  (intracellular)
   Genes: Z5515

46. N2-Acetyl-L-ornithine amidohydrolase (MNXR437_i), EC 3.5.1.14, 3.5.1.16
   H2O + N(2)-acetyl-L-ornithine zwitterion <=> L-ornithinium(1+) + acetate  (intracellular)
   Genes: Z5515

47. Carbamoyl-phosphate:L-ornithine carbamoyltransferase (MNXR3940_i), EC 2.1.3.3
   H(+) + L-citrulline zwitterion + phosphate <=> L-ornithinium(1+) + carbamoyl phosphate(2-)  (intracellular)
   Genes: Z5866

48. N-acetyl-L-citrulline amidohydrolase (MNXR8886_i), EC 3.5.1.16, 3.5.1.-
   H2O + N-acetyl-L-citrullinate <=> L-citrulline zwitterion + acetate  (intracellular)
   Genes: Z5515

49. N-Acetylputrescine acetylhydrolase (MNXR6538_i), EC 3.5.1.62
   putrescine + acetate <=> N-acetylputrescinium + H2O  (intracellular)
   Genes: Z2571

50. L-Citrulline:L-aspartate ligase (AMP-forming) (MNXR783_i), EC 6.3.4.5
   H(+) + diphosphate(3-) + AMP + (N(omega)-L-arginino)succinate(1-) <=> L-citrulline zwitterion + ATP + L-aspartate(1-)  (intracellular)
   Genes: Z4534

51. Creatinine iminohydrolase (MNXR5481_i), EC 3.5.4.1, 3.5.4.21
   H(+) + creatinine + H2O <=> NH4(+) + N-methylhydantoin  (intracellular)
   Genes: Z0433

52. L-proline:(acceptor) oxidoreductase (MNXR56693_i), EC 1.5.99.8
   H(+) + AH2 + (S)-1-pyrroline-5-carboxylate <=> L-proline + an oxidized electron acceptor  (intracellular)
   Genes: Z1513 or Z0482

53. ATP:N-acetyl-L-glutamate 5-phosphotransferase (MNXR382_i), EC 2.7.2.8
   ATP + N-acetyl-L-glutamate(2-) <=> N-acetyl-L-gamma-glutamyl phosphate(3-) + ADP  (intracellular)
   Genes: Z5517

54. succinyl-CoA:L-arginine N2-succinyltransferase (MNXR879_i), EC 2.3.1.109
   H(+) + CoA + N(2)-(3-carboxylatopropionyl)-L-arginine(1-) <=> L-argininium(1+) + succinyl-CoA(5-)  (intracellular)
   Genes: Z2779

55. 2-(Nomega-L-arginino)succinate arginine-lyase (fumarate-forming) (MNXR782_i), EC 4.3.2.1
   L-argininium(1+) + fumarate(2-) <=> (N(omega)-L-arginino)succinate(1-)  (intracellular)
   Genes: Z5518

Genes: Z1143, Z1144, Z1145, Z1582, Z1583, Z1584, Z0412, Z0676, Z4213, Z4534, Z5518, Z2793, Z1275, Z4576, Z4577, Z5406, Z0606, Z2179, Z1513, Z0131, Z0130, Z5866, Z4135, Z5517, Z5516, Z4720, Z5515, Z0482, Z2902, Z4283, Z5719, Z4281, Z2779, Z2777, Z2780, Z2778, Z2776, Z0839, Z4310, Z0303, Z0304, Z2491, Z2487, Z2488, Z2490, Z4426, Z2275, Z2571, Z0433